Valine, leucine and isoleucine biosynthesis in Kineococcus radiotolerans (strain ATCC BAA-149 / DSM 14245 / SRS30216)
Subsystem of Path2Models BMID000000140563, a genome-scale metabolic model of Kineococcus radiotolerans (strain ATCC BAA-149 / DSM 14245 / SRS30216). It holds 24 reactions and 26 genes.
The model assigns no subsystems; reactions are grouped by the KEGG pathway of their KEGG reaction, so a group may be only a fragment of its pathway. Arrows are two-way because the pipeline did not curate directions.

- H2O + citraconate(2-) ⇌ D-erythro-3-methylmalate(2-) in the intracellular. R03898 (EC 4.2.1.35), encoded by Krad_1358 or Krad_1359.
- NADH(2-) + CO(2) + 2-oxobutanoate ⇌ D-erythro-3-methylmalate(2-) + NAD(+) in the intracellular. (2R,3S)-3-methylmalate:NAD+ oxidoreductase (EC 1.1.1.85, 1.1.1.n5), encoded by Krad_1352 or Krad_2488.
- H(+) + NADH(2-) + (2S)-2-isopropyl-3-oxosuccinate(2-) ⇌ NAD(+) + (2R,3S)-3-isopropylmalate(2-) in the intracellular. 3-Isopropylmalate:NAD+ oxidoreductase (EC 1.1.1.85), encoded by Krad_1352 or Krad_2488 or MetaCyc_GI4N_876_MONOMER or MetaCyc_GI4N_4312_MONOMER.
- (2R,3S)-3-isopropylmalate(2-) ⇌ 2-isopropylmaleate(2-) + H2O in the intracellular. 3-Isopropylmalate hydro-lyase (EC 4.2.1.33), encoded by Krad_1358 or Krad_1359 or MetaCyc_GI4N_866_MONOMER or MetaCyc_GI4N_867_MONOMER.
- (2S)-2-isopropylmalate(2-) ⇌ 2-isopropylmaleate(2-) + H2O in the intracellular. 2-Isopropylmalate hydro-lyase (EC 4.2.1.33), encoded by Krad_1358 or Krad_1359 or MetaCyc_GI4N_866_MONOMER or MetaCyc_GI4N_867_MONOMER.
- H(+) + NADH(2-) + NH4(+) + 4-methyl-2-oxopentanoate ⇌ L-leucine zwitterion + H2O + NAD(+) in the intracellular. L-leucine:NAD+ oxidoreductase (deaminating) (EC 1.4.1.9), encoded by Krad_1353.
- 4-methyl-2-oxopentanoate + L-glutamate ⇌ L-leucine zwitterion + 2-oxoglutarate in the intracellular. L-Leucine:2-oxoglutarate aminotransferase (EC 2.6.1.42, 2.6.1.6, 2.6.1.67), encoded by Krad_1353 or MetaCyc_GI4N_875_MONOMER.
- 3-methyl-2-oxobutanoate + L-glutamate ⇌ L-valine zwitterion + 2-oxoglutarate in the intracellular. L-Valine:2-oxoglutarate aminotransferase (EC 2.6.1.42, 2.6.1.6), encoded by Krad_1353 or Krad_3601 or MetaCyc_GI4N_875_MONOMER.
- 2-oxoglutarate + L-isoleucine zwitterion ⇌ (S)-3-methyl-2-oxovalerate + L-glutamate in the intracellular. L-Isoleucine:2-oxoglutarate aminotransferase (EC 2.6.1.42, 2.6.1.67), encoded by Krad_1353 or MetaCyc_GI4N_875_MONOMER.
- H2O + (S)-3-methyl-2-oxovalerate ⇌ (2R,3R)-2,3-dihydroxy-3-methylpentanoate in the intracellular. (R)-2,3-Dihydroxy-3-methylpentanoate hydro-lyase (EC 4.2.1.9), encoded by Krad_1334 or Krad_1909 or MetaCyc_GI4N_315_MONOMER or MetaCyc_GI4N_894_MONOMER.
- H(+) + (R)-3-hydroxy-3-methyl-2-oxopentanoate + NADPH ⇌ (2R,3R)-2,3-dihydroxy-3-methylpentanoate + NADP(+) in the intracellular. (R)-2,3-Dihydroxy-3-methylpentanoate:NADP+ oxidoreductase (isomerizing) (EC 1.1.1.86), encoded by Krad_1337.
- H(+) + 3-hydroxy-3-methyl-2-oxobutanoate + NADPH ⇌ NADP(+) + 2,3-dihydroxy-3-methylbutanoate in the intracellular. (R)-2,3-Dihydroxy-3-methylbutanoate:NADP+ oxidoreductase (isomerizing) (EC 1.1.1.86), encoded by Krad_1337.
- 2,3-dihydroxy-3-methylbutanoate ⇌ H2O + 3-methyl-2-oxobutanoate in the intracellular. 2,3-Dihydroxy-3-methylbutanoate hydro-lyase (EC 4.2.1.9), encoded by Krad_1334 or Krad_1909 or MetaCyc_GI4N_315_MONOMER or MetaCyc_GI4N_894_MONOMER.
- H2O + acetyl-CoA(4-) + 3-methyl-2-oxobutanoate ⇌ H(+) + CoA + (2S)-2-isopropylmalate(2-) in the intracellular. acetyl-CoA:3-methyl-2-oxobutanoate C-acetyltransferase (thioester-hydrolysing, carboxymethyl-forming) (EC 2.3.3.13, 4.1.3.12), encoded by Krad_3377 or MetaCyc_GI4N_3410_MONOMER.
- 3-methyl-2-oxobutanoate + L-alanine zwitterion ⇌ L-valine zwitterion + pyruvate in the intracellular. L-Valine:pyruvate aminotransferase (EC 2.6.1.66), encoded by Krad_3601 or Krad_1353.
- H(+) + 2-oxobutanoate + pyruvate ⇌ (S)-2-hydroxy-2-ethyl-3-oxobutanoate + CO(2) in the intracellular. pyruvate:2-oxobutanoate acetaldehydetransferase (decarboxylating) (EC 2.2.1.6, 4.1.3.18), encoded by Krad_1335 or Krad_1336 or MetaCyc_GI4N_892_MONOMER or MetaCyc_GI4N_893_MONOMER.
- (S)-2-hydroxy-2-ethyl-3-oxobutanoate ⇌ (R)-3-hydroxy-3-methyl-2-oxopentanoate in the intracellular. (S)-2-Aceto-2-hydroxybutanoate:NADP+ oxidoreductase (isomerizing) (EC 1.1.1.86, 5.4.99.3), encoded by Krad_1337.
- H(+) + 2 pyruvate ⇌ CO(2) + 2-acetyllactate in the intracellular. pyruvate:pyruvate acetaldehydetransferase (decarboxylating) (EC 2.2.1.6, 4.1.3.18), encoded by Krad_1335 or Krad_1336 or MetaCyc_GI4N_892_MONOMER or MetaCyc_GI4N_893_MONOMER.
- 3-hydroxy-3-methyl-2-oxobutanoate ⇌ 2-acetyllactate in the intracellular. 2-Acetolactate methylmutase (EC 1.1.1.86, 5.4.99.3), encoded by Krad_1337.
- H(+) + (2S)-2-isopropyl-3-oxosuccinate(2-) ⇌ CO(2) + 4-methyl-2-oxopentanoate in the intracellular. R01652 (EC 1.1.1.85), encoded by Krad_1352 or Krad_2488.
- H(+) + NADH(2-) + NH4(+) + 3-methyl-2-oxobutanoate ⇌ L-valine zwitterion + H2O + NAD(+) in the intracellular. L-Valine:NAD+ oxidoreductase(deaminating) (EC 1.4.1.23, 1.4.1.9), encoded by Krad_1353 or Krad_3601.
- H2O + L-isoleucine zwitterion + NAD(+) ⇌ H(+) + NADH(2-) + NH4(+) + (S)-3-methyl-2-oxovalerate in the intracellular. L-Isoleucine:NAD+ oxidoreductase(deaminating) (EC 1.4.1.9), encoded by Krad_1353.
- NH4(+) + 2-oxobutanoate ⇌ L-threonine zwitterion in the intracellular. L-threonine ammonia-lyase (2-oxobutanoate-forming) (EC 4.3.1.19), encoded by Krad_0061 or Krad_3353 or MetaCyc_GI4N_2187_MONOMER or MetaCyc_GI4N_3436_MONOMER.
- H2O + citraconate(2-) ⇌ D-citramalate(2-) in the intracellular. (R)-2-Methylmalate hydro-lyase (EC 4.2.1.35), encoded by Krad_1358 or Krad_1359.